One subsystem of reconB (resendislab/Modeling_Heterogeneity_Cancer_Metabolism_MICOM), a genome-scale metabolic model of Homo sapiens: 11 reactions and 6 genes.

1. choline dehydrogenase (FAD acceptor), mitochondrial, EC 1.1.99.1
   FAD + choline -> FADH2(2-) + betaine aldehyde  (mitochondrion)
   Genes: CHDH
   Evidence: PMID 15321791

2. betaine-aldehyde dehydrogenase, mitochondrial, EC 1.2.1.8
   H2O + NAD(1-) + betaine aldehyde -> 2 H+ + NADH(2-) + glycine betaine  (mitochondrion)
   Evidence: PMID 15321791

3. glycine hydroxymethyltransferase, reversible, EC 2.1.2.1
   (6S)-5,6,7,8-tetrahydrofolate(2-) + L-serine <-> H2O + glycine + (6R)-5,10-methylenetetrahydrofolate(2-)  (cytoplasm)
   Genes: SHMT1
   Evidence: PMID 8505317, 8611185, 9038835

4. glycine hydroxymethyltransferase, reversible, mitochondrial, EC 2.1.2.1
   (6S)-5,6,7,8-tetrahydrofolate(2-) + L-serine <-> H2O + glycine + (6R)-5,10-methylenetetrahydrofolate(2-)  (mitochondrion)
   Genes: SHMT1 or SHMT2
   Evidence: PMID 8505317, 8611185, 9038835

5. glycine oxidase, perixosomal, EC 1.4.3.19, 1.4.3.3
   dioxygen + H2O + glycine -> hydrogen peroxide + glyoxylate + ammonium  (peroxisome)
   Evidence: PMID 9038835

6. L-Serine hydro-lyase, EC 4.3.1.17
   L-serine -> H2O + 2-aminoacrylic acid  (cytoplasm)
   Genes: SDS
   Evidence: PMID 2674117

7. 2-Aminoacrylate hydrolysis, EC 4.3.1.17
   H2O + 2-aminoacrylic acid -> ammonium + pyruvate  (cytoplasm)
   Genes: SDS
   Evidence: PMID 500639
   Note: SAB see PMID 500639: this reaction is spontaneous

8. L-Serine:pyruvate aminotransferase Glycine, serine and threonine metabolism EC:2.6.1.51
   pyruvate + L-serine -> L-alanine + 3-hydroxypyruvate  (cytoplasm)
   Genes: AGXT
   Evidence: PMID 10347152, 6469715

9. serine-pyruvate aminotransferase (irreversible), peroxisomal, EC 2.6.1.44
   pyruvate + L-serine -> L-alanine + 3-hydroxypyruvate  (peroxisome)
   Genes: AGXT
   Evidence: PMID 10960483, 9783918

10. L-threonine deaminase, EC 4.3.1.19
   L-threonine -> ammonium + 2-oxobutanoate  (cytoplasm)
   Genes: SDS or SDSL
   Evidence: PMID 12361482
   Note: Previous EC number: 4.2.1.16. New EC number 4.3.1.19. Can't enter this....

11. 2-Oxobutanoate dehydrogenase, cytosolic, EC 1.2.7.2
   NAD(1-) + 2-oxobutanoate + coenzyme A(4-) -> NADH(2-) + CO2 + propionyl-CoA(4-)  (cytoplasm)
   Note: as shown in Lehninger (4th ed.) for threonine degradation MM

Subsystem: Glycine, serine, alanine and threonine metabolism